Path2Models BMID000000140646: Phenylalanine metabolism
Organism: Erwinia amylovora (strain ATCC 49946 / CCPPB 0273 / Ea273 / 27-3)
18 reactions and 26 genes.
The model assigns no subsystems; reactions are grouped by the KEGG pathway of their KEGG reaction, so a group may be only a fragment of its pathway. Arrows are two-way because the pipeline did not curate directions.

1. L-Phenylalanine:2-oxoglutarate aminotransferase, EC 2.6.1.1, 2.6.1.24, 2.6.1.42, 2.6.1.5, 2.6.1.57, 2.6.1.58, 2.6.1.60, 2.6.1.7, 2.6.1.9
   2-oxoglutarate + L-phenylalanine ⇌ keto-phenylpyruvate + L-glutamate  (intracellular)
   Genes: EAM_0298 or EAM_2143 or EAM_1356 or MetaCyc_GJAV_1412_MONOMER or MetaCyc_GJAV_327_MONOMER

2. Phenylpyruvate:oxygen oxidoreductase (hydroxylating,decarboxylating), EC 1.13.11.27
   CO(2) + (2-hydroxyphenyl)acetate ⇌ keto-phenylpyruvate + dioxygen  (intracellular)
   Genes: EAM_1992

3. L-Phenylalanine:oxygen 2-oxidoreductase (decarboxylating), EC 1.11.1.21, 1.11.1.7
   dioxygen + L-phenylalanine ⇌ CO(2) + 2-phenylacetamide  (intracellular)
   Genes: EAM_2086

4. L-Phenylalanine:oxygen oxidoreductase (deaminating), EC 1.4.3.2
   H2O + dioxygen + L-phenylalanine ⇌ NH4(+) + keto-phenylpyruvate + hydrogen peroxide  (intracellular)
   Genes: EAM_0298 or EAM_1356 or EAM_2143

5. D-phenylalanine:acceptor oxidoreductase (deaminating), EC 1.4.99.1
   H2O + D-phenylalanine zwitterion + an oxidized electron acceptor ⇌ NH4(+) + keto-phenylpyruvate + AH2  (intracellular)
   Genes: EAM_1944

6. L-phenylalanine:NAD+ oxidoreductase (deaminating), EC 1.4.1.20, 1.4.1.9
   H2O + NAD(+) + L-phenylalanine ⇌ H(+) + NADH(2-) + NH4(+) + keto-phenylpyruvate  (intracellular)
   Genes: EAM_0298 or EAM_1356 or EAM_2143 or MetaCyc_GJAV_1786_MONOMER

7. acetaldehyde:NAD+ oxidoreductase (CoA-acetylating), EC 1.2.1.10
   H(+) + NADH(2-) + acetyl-CoA(4-) ⇌ CoA + acetaldehyde + NAD(+)  (intracellular)
   Genes: EAM_1900 or MetaCyc_GJAV_3682_MONOMER or MetaCyc_GJAV_1450_MONOMER or MetaCyc_GJAV_2112_MONOMER or MetaCyc_GJAV_2559_MONOMER or MetaCyc_GJAV_3408_MONOMER or MetaCyc_GJAV_3415_MONOMER

8. (S)-3-hydroxyacyl-CoA:NAD+ oxidoreductase, EC 1.1.1.157, 1.1.1.35
   H(+) + NADH(2-) + 3-oxoadipyl-CoA(5-) ⇌ 3-hydroxyadipyl-CoA + NAD(+)  (intracellular)
   Genes: EAM_0213 or EAM_2346

9. (3S)-3-hydroxyacyl-CoA hydro-lyase, EC 4.2.1.17
   H2O + 2,3-didehydroadipoyl-CoA ⇌ 3-hydroxyadipyl-CoA  (intracellular)
   Genes: EAM_0213 or EAM_2346

10. Phenylethylalcohol:NAD+ oxidoreductase, EC 1.1.1.1, 1.1.1.90
   H(+) + NADH(2-) + phenylacetaldehyde ⇌ 2-phenylethanol + NAD(+)  (intracellular)
   Genes: MetaCyc_GJAV_1108_MONOMER or MetaCyc_GJAV_2281_MONOMER

11. L-phenylalanine:pyruvate aminotransferase, EC 2.6.1.58
   pyruvate + L-phenylalanine ⇌ keto-phenylpyruvate + L-alanine zwitterion  (intracellular)
   Genes: EAM_0298 or EAM_1356 or EAM_2143

12. phenylacetyl-CoA:oxygen oxidoreductase (1,2-epoxidizing), EC 1.14.13.149
   H2O + 2-(1,2-epoxy-1,2-dihydrophenyl)acetyl-CoA + NADP(+) ⇌ H(+) + dioxygen + phenylacetyl-CoA(4-) + NADPH  (intracellular)

13. Phenylacetate:CoA ligase, EC 6.2.1.-, 6.2.1.30
   diphosphate(3-) + AMP + phenylacetyl-CoA(4-) ⇌ CoA + ATP + phenylacetate  (intracellular)
   Genes: EAM_2125 or MetaCyc_GJAV_2195_MONOMER

14. N-Benzoylglycine amidohydrolase, EC 3.5.1.32
   benzoate + glycine ⇌ N-benzoylglycine + H2O  (intracellular)
   Genes: EAM_1252

15. Succinyl-CoA:acetyl-CoA C-acyltransferase, EC 2.3.1.-, 2.3.1.16, 2.3.1.174
   CoA + 3-oxoadipyl-CoA(5-) ⇌ acetyl-CoA(4-) + succinyl-CoA(5-)  (intracellular)
   Genes: EAM_0212 or EAM_2347

16. 2-oxepin-2(3H)-ylideneacetyl-CoA hydrolyase, EC 3.7.1.16
   H2O + oxepin-CoA ⇌ 3-oxo-5,6-dehydrosuberyl-CoA semialdehyde  (intracellular)

17. 3-oxo-5,6-dehydrosuberyl-CoA semialdehyde:NADP+ oxidoreductase, EC 1.17.1.7
   H2O + 3-oxo-5,6-dehydrosuberyl-CoA semialdehyde + NADP(+) ⇌ 2 H(+) + 3-oxo-5,6-dehydrosuberyl-CoA + NADPH  (intracellular)

18. 2-(1,2-epoxy-1,2-dihydrophenyl)acetyl-CoA isomerase, EC 5.3.3.18
   oxepin-CoA ⇌ 2-(1,2-epoxy-1,2-dihydrophenyl)acetyl-CoA  (intracellular)
   Genes: MetaCyc_GJAV_795_MONOMER

Genes: EAM_2125, MetaCyc_GJAV_2195_MONOMER, EAM_1992, EAM_0298, EAM_2143, EAM_1356, MetaCyc_GJAV_1412_MONOMER, MetaCyc_GJAV_327_MONOMER, EAM_1944, EAM_1252, EAM_2086, EAM_0212, EAM_2347, EAM_1900, MetaCyc_GJAV_3682_MONOMER, MetaCyc_GJAV_1450_MONOMER, MetaCyc_GJAV_2112_MONOMER, MetaCyc_GJAV_2559_MONOMER, MetaCyc_GJAV_3408_MONOMER, MetaCyc_GJAV_3415_MONOMER, EAM_0213, EAM_2346, MetaCyc_GJAV_1786_MONOMER, MetaCyc_GJAV_1108_MONOMER, MetaCyc_GJAV_2281_MONOMER, MetaCyc_GJAV_795_MONOMER